Glycerolipid metabolism in Eggerthella sp. CAG:1427 (metagenomic species pangenome msp_1217)
Subsystem of Gut microbiome atlas model msp_1217, a genome-scale metabolic model of Eggerthella sp. CAG:1427 (metagenomic species pangenome msp_1217). It holds 12 reactions.
The model file names no subsystems; reactions are grouped by the subsystem or pathway that their identifiers have in BiGG, VMH, KEGG or MetaCyc, so a group may be only a fragment of its pathway.

reaction | equation | compartment | EC | gene rule | PMID
ATP:glycerone phosphotransferase | ATP + Glycerone -> ADP + Glycerone-phosphate | cytosol | 2.7.1.29 | - | -
Glycerol:NAD+ oxidoreductase | NADH + H+ + D-Glyceraldehyde -> NAD + Glycerol | cytosol | 1.1.1.1, 1.1.1.2, 1.1.1.21, 1.1.1.72 | - | -
ATP:glycerol 3-phosphotransferase | ATP + Glycerol -> ADP + Glycerol-3-phosphate | cytosol | 2.7.1.30 | - | -
acyl-CoA:sn-glycerol-3-phosphate 1-O-acyltransferase | Glycerol-3-phosphate + Acyl-CoA -> CoA + 1-Acyl-sn-glycerol 3-phosphate | cytosol | 2.3.1.15 | - | -
1-acylglycerol-3-phosphate O-acyltransferase | 1-Acyl-sn-glycerol 3-phosphate + Acyl-CoA -> CoA + 1,2-diacyl-sn-glycerol 3-phosphate | cytosol | 2.3.1.51 | - | -
Glycerol:NADP+ oxidoreductase | NADPH + H+ + D-Glyceraldehyde -> NADP + Glycerol | cytosol | 1.1.1.1, 1.1.1.2, 1.1.1.21, 1.1.1.72 | - | -
D-Glyceraldehyde:NAD+ oxidoreductase | H2O + NAD + D-Glyceraldehyde -> NADH + 2 H+ + Glycerate | cytosol | 1.2.1.3 | - | -
ATP:1,2-diacylglycerol 3-phosphotransferase | ATP + 1,2-Diacyl-sn-glycerol -> ADP + 1,2-diacyl-sn-glycerol 3-phosphate | cytosol | 2.7.1.107 | - | -
1,2-Diacyl-sn-glycerol acylhydrolase | H2O + 1,2-Diacyl-sn-glycerol -> Carboxylic acid + H+ + Glyceride | cytosol | 3.1.1.3, 3.1.1.79 | - | -
Glycerol-ester acylhydrolase | H2O + Glyceride -> Carboxylic acid + H+ + Glycerol | cytosol | 3.1.1.23, 3.1.1.79 | - | -
UDPglucose:1,2-diacylglycerol 3-D-glucosyltransferase | UDP-glucose + 1,2-Diacyl-sn-glycerol <-> UDP + Glcbeta1->3acyl2Gro | cytosol | 2.4.1.157 | - | -
Diglucosyl diacylglycerol synthase | UDP-glucose + Glcbeta1->3acyl2Gro <-> UDP + Diglucosyl-diacylglycerol | cytosol | 2.4.1.- | - | -